One subsystem of Lactobacillus homohiochii strain DSM 20571 (Tjmoutinho/Lactobacillus), a genome-scale metabolic model of Fructilactobacillus fructivorans: 9 reactions and 8 genes.
The model file names no subsystems; reactions are grouped by the subsystem or pathway that their identifiers have in BiGG, VMH, KEGG or MetaCyc, so a group may be only a fragment of its pathway.

reaction | equation | compartment | EC | gene rule | PMID
UTP:D-Tagatose 6-phosphate 1-phosphotransferase | UTP + D-Tagatose 6-phosphate <-> UDP + H+ + D-Tagatose 1,6-biphosphate | cytosol | 2.7.1.11 | 33961_._3_._peg_._81 or 33961_._3_._peg_._899 | -
CTP:D-Tagatose 6-phosphate 1-phosphotransferase | CTP + D-Tagatose 6-phosphate <-> H+ + CDP + D-Tagatose 1,6-biphosphate | cytosol | 2.7.1.11 | 33961_._3_._peg_._81 or 33961_._3_._peg_._899 | -
ATP:D-tagatose-6-phosphate 1-phosphotransferase | ATP + D-Tagatose 6-phosphate <-> ADP + H+ + D-Tagatose 1,6-biphosphate | cytosol | 2.7.1.11, 2.7.1.144, 2.7.1.56 | (33961_._3_._peg_._81 or 33961_._3_._peg_._899) or 33961_._3_._peg_._662 | -
ITP:D-Tagatose 6-phosphate 1-phosphotransferase | ITP + D-Tagatose 6-phosphate <-> H+ + IDP + D-Tagatose 1,6-biphosphate | cytosol | 2.7.1.11 | 33961_._3_._peg_._81 or 33961_._3_._peg_._899 | -
UDPglucose 4-epimerase | UDP-glucose <-> UDP-galactose | cytosol | 5.1.3.2 | 33961_._3_._peg_._1090 | -
UDP-D-galactopyranose furanomutase | UDP-galactose <-> UDP-D-galacto-1,4-furanose | cytosol | 5.4.99.9 | 33961_._3_._peg_._1145 | -
UTP:alpha-D-galactose-1-phosphate uridylyltransferase | UTP + D-Galactose 1-phosphate <-> PPi + UDP-galactose | cytosol | 2.7.7.10 | 33961_._3_._peg_._661 | -
sucrose glucohydrolase | H2O + Sucrose -> D-Glucose + D-Fructose | cytosol | 3.2.1.10, 3.2.1.20, 3.2.1.48 | 33961_._3_._peg_._663 or 33961_._3_._peg_._664 | -
ATP:D-galactose 1-phosphotransferase | ATP + Galactose <-> ADP + H+ + D-Galactose 1-phosphate | cytosol | 2.7.1.6 | 33961_._3_._peg_._662 | -

Subsystem: Galactose metabolism